Carbon fixation in photosynthetic organisms in Singulisphaera acidiphila (strain ATCC BAA-1392 / DSM 18658 / VKM B-2454 / MOB10)
Subsystem of Path2Models BMID000000142412, a genome-scale metabolic model of Singulisphaera acidiphila (strain ATCC BAA-1392 / DSM 18658 / VKM B-2454 / MOB10). It holds 17 reactions and 19 genes.
The model assigns no subsystems; reactions are grouped by the KEGG pathway of their KEGG reaction, so a group may be only a fragment of its pathway. Arrows are two-way because the pipeline did not curate directions.

- glycerone phosphate ⇌ D-glyceraldehyde 3-phosphate in the intracellular. D-glyceraldehyde-3-phosphate aldose-ketose-isomerase (EC 5.3.1.1), encoded by Sinac_1489. KEGG R01015.
- H(+) + NADH(2-) + 3-phosphonato-D-glyceroyl phosphate(4-) ⇌ D-glyceraldehyde 3-phosphate + NAD(+) + phosphate in the intracellular. D-glyceraldehyde-3-phosphate:NAD+ oxidoreductase (phosphorylating) (EC 1.2.1.12, 1.2.1.13, 1.2.1.59), encoded by Sinac_3212. KEGG R01061.
- sedoheptulose 7-phosphate(2-) + D-glyceraldehyde 3-phosphate ⇌ D-xylulose 5-phosphate(2-) + D-ribose 5-phosphate in the intracellular. Sedoheptulose-7-phosphate:D-glyceraldehyde-3-phosphate glycolaldehyde transferase (EC 2.2.1.1), encoded by Sinac_2018 or Sinac_3354 or Sinac_3355. KEGG R01641.
- D-ribulose 5-phosphate(2-) ⇌ D-ribose 5-phosphate in the intracellular. D-ribose-5-phosphate aldose-ketose-isomerase (EC 5.3.1.20, 5.3.1.6), encoded by Sinac_1722 or Sinac_2019. KEGG R01056.
- D-xylulose 5-phosphate(2-) ⇌ D-ribulose 5-phosphate(2-) in the intracellular. D-Ribulose-5-phosphate 3-epimerase (EC 5.1.3.1), encoded by Sinac_3210. KEGG R01529.
- D-xylulose 5-phosphate(2-) + D-erythrose 4-phosphate(2-) ⇌ D-glyceraldehyde 3-phosphate + beta-D-fructofuranose 6-phosphate(2-) in the intracellular. D-Fructose 6-phosphate:D-glyceraldehyde-3-phosphate glycolaldehyde transferase (EC 2.2.1.1), encoded by Sinac_2018 or Sinac_3354 or Sinac_3355. KEGG R01067, R01830.
- H(+) + 3-phosphonato-D-glyceroyl phosphate(4-) + NADPH ⇌ NADP(+) + D-glyceraldehyde 3-phosphate + phosphate in the intracellular. D-glyceraldehyde-3-phosphate:NADP+ oxidoreductase (phosphorylating) (EC 1.2.1.13, 1.2.1.59), encoded by Sinac_3212. KEGG R01063.
- H(+) + oxaloacetate + NADPH ⇌ NADP(+) + (S)-malate in the intracellular. (S)-malate:NADP+ oxidoreductase (EC 1.1.1.299, 1.1.1.82), encoded by Sinac_1100. KEGG R00343.
- H(+) + NADH(2-) + oxaloacetate ⇌ NAD(+) + (S)-malate in the intracellular. (S)-malate:NAD+ oxidoreductase (EC 1.1.1.299, 1.1.1.37, 1.1.1.38), encoded by Sinac_1100. KEGG R00342.
- NAD(+) + (S)-malate ⇌ NADH(2-) + CO(2) + pyruvate in the intracellular. (S)-malate:NAD+ oxidoreductase (decarboxylating) (EC 1.1.1.38, 1.1.1.39, 1.1.1.40, 4.1.1.3), encoded by Sinac_4708. KEGG R00214.
- CO(2) + ADP + phosphoenolpyruvate ⇌ ATP + oxaloacetate in the intracellular. ATP:oxaloacetate carboxy-lyase (transphosphorylating;phosphoenolpyruvate-forming) (EC 4.1.1.49), encoded by Sinac_6599. KEGG R00341.
- oxaloacetate + L-glutamate ⇌ 2-oxoglutarate + L-aspartate(1-) in the intracellular. L-Aspartate:2-oxoglutarate aminotransferase (EC 2.6.1.1), encoded by Sinac_1388. KEGG R00355.
- pyruvate + L-glutamate ⇌ 2-oxoglutarate + L-alanine zwitterion in the intracellular. L-Alanine:2-oxoglutarate aminotransferase (EC 2.6.1.2), encoded by Sinac_2608 or Sinac_5112. KEGG R00258.
- H(+) + oxaloacetate + phosphate ⇌ CO(2) + H2O + phosphoenolpyruvate in the intracellular. phosphate:oxaloacetate carboxy-lyase (adding phosphate;phosphoenolpyruvate-forming) (EC 4.1.1.31), encoded by Sinac_6599. KEGG R00345.
- pyruvate + ATP + phosphate ⇌ H(+) + diphosphate(3-) + AMP + phosphoenolpyruvate in the intracellular. ATP:pyruvate,phosphate phosphotransferase (EC 2.7.9.1), encoded by Sinac_6461. KEGG R00206.
- H2O + D-fructofuranose 1,6-bisphosphate(4-) ⇌ beta-D-fructofuranose 6-phosphate(2-) + phosphate in the intracellular. D-Fructose-1,6-bisphosphate 1-phosphohydrolase (EC 3.1.3.11), encoded by Sinac_2514 or Sinac_1625 or Sinac_3772. KEGG R00762, R04780.
- 3-phosphonato-D-glyceroyl phosphate(4-) + ADP ⇌ 3-phospho-D-glycerate + ATP in the intracellular. ATP:3-phospho-D-glycerate 1-phosphotransferase (EC 2.7.2.3), encoded by Sinac_3211. KEGG R01512.